Galactose metabolism in Mycobacterium tuberculosis RGTB423
Subsystem of Path2Models BMID000000142622, a genome-scale metabolic model of Mycobacterium tuberculosis RGTB423. It holds 11 reactions and 8 genes.
The model assigns no subsystems; reactions are grouped by the KEGG pathway of their KEGG reaction, so a group may be only a fragment of its pathway. Arrows are two-way because the pipeline did not curate directions.

- alpha-D-glucose 6-phosphate(2-) <=> alpha-D-glucose 1-phosphate(2-) in the intracellular. alpha-D-Glucose 1-phosphate 1,6-phosphomutase (EC 5.4.2.10, 5.4.2.2, 5.4.2.5, 5.4.2.6, 5.4.2.8), encoded by MRGA423_19110.
- H(+) + diphosphate(3-) + UDP-D-glucose(2-) <=> H(+) + UTP (3-) + alpha-D-glucose 1-phosphate(2-) in the intracellular. UTP:alpha-D-glucose-1-phosphate uridylyltransferase (EC 2.7.7.9), encoded by MRGA423_06195.
- alpha-D-galactose 1-phosphate(2-) + UDP-D-glucose(2-) <=> alpha-D-glucose 1-phosphate(2-) + UDP-alpha-D-galactose in the intracellular. UDP-glucose:alpha-D-galactose-1-phosphate uridylyltransferase (EC 2.7.7.12), encoded by MRGA423_03850.
- UDP-D-glucose(2-) <=> UDP-alpha-D-galactose in the intracellular. UDP-glucose 4-epimerase (EC 5.1.3.2), encoded by MRGA423_03140 or MRGA423_22925.
- H(+) + diphosphate(3-) + UDP-alpha-D-galactose <=> H(+) + UTP (3-) + alpha-D-galactose 1-phosphate(2-) in the intracellular. UTP:alpha-D-galactose-1-phosphate uridylyltransferase (EC 2.7.7.10), encoded by MRGA423_03850.
- 2 H(+) + D-tagatose 1,6-bisphosphate + UDP <=> UTP (3-) + D-tagatofuranose 6-phosphate(2-) in the intracellular. UTP:D-Tagatose 6-phosphate 1-phosphotransferase (EC 2.7.1.11), encoded by MRGA423_12615.
- H(+) + D-tagatose 1,6-bisphosphate + ADP <=> ATP + D-tagatofuranose 6-phosphate(2-) in the intracellular. ATP:D-tagatose-6-phosphate 1-phosphotransferase (EC 2.7.1.11, 2.7.1.144, 2.7.1.145, 2.7.1.56), encoded by MRGA423_12615.
- 2 H(+) + D-tagatose 1,6-bisphosphate + CDP <=> CTP(3-) + D-tagatofuranose 6-phosphate(2-) in the intracellular. CTP:D-Tagatose 6-phosphate 1-phosphotransferase (EC 2.7.1.11), encoded by MRGA423_12615.
- 2 H(+) + D-tagatose 1,6-bisphosphate + IDP <=> ITP(3-) + D-tagatofuranose 6-phosphate(2-) in the intracellular. ITP:D-Tagatose 6-phosphate 1-phosphotransferase (EC 2.7.1.11), encoded by MRGA423_12615.
- H(+) + alpha-D-glucose 6-phosphate(2-) + ADP <=> ATP + alpha-D-glucose in the intracellular. ATP:alpha-D-glucose 6-phosphotransferase (EC 2.7.1.1, 2.7.1.2), encoded by MRGA423_04050 or MRGA423_16805.
- H2O + alpha-D-glucose 6-phosphate(2-) <=> phosphate + alpha-D-glucose in the intracellular. alpha-D-Glucose 6-phosphate phosphohydrolase (EC 3.1.3.9), encoded by MRGA423_04050 or MRGA423_16805.